AGORA2 Enterococcus casseliflavus EC30: Methionine and cysteine metabolism
Organism: Enterococcus casseliflavus EC30
23 reactions and 19 genes.

1. O-Acetyl-L-homoserine acetate-lyase, EC 2.5.1.49
   O-Acetyl-L-homoserine + Reduced thioredoxin + thiosulfate(2-) ⇌ Acetate + H+ + L-homocysteine + Sulfite + Oxidized thioredoxin  (cytosol)
   Genes: EGAG_RS14225

2. cysteine synthase (Thiosulfate), EC 2.5.1.47
   O-Acetyl-L-serine + Reduced thioredoxin + thiosulfate(2-) ⇌ Acetate + L-cysteine + H+ + Sulfite + Oxidized thioredoxin  (cytosol)
   Genes: EGAG_RS05055

3. Cysteine Desulfhydrase, EC 4.4.1.1
   L-cysteine + H2O → Hydrogen sulfide + Ammonium + Pyruvate  (cytosol)
   Genes: EGAG_RS03960 or (EGAG_RS02045 or EGAG_RS08835)

4. O-acetylhomoserine (thiol)-lyase, EC 2.5.1.49
   O-Acetyl-L-homoserine + Hydrogen sulfide → Acetate + H+ + L-homocysteine  (cytosol)
   Genes: EGAG_RS14225

5. Cystathionine Beta-Synthase, EC 4.2.1.22
   L-homocysteine + L-serine → L-cystathionine + H2O  (cytosol)
   Genes: EGAG_RS03955

6. Cystathionine G-Lyase, EC 4.4.1.1
   L-cystathionine + H2O → 2-Oxobutanoate + L-cysteine + Ammonium  (cytosol)
   Genes: EGAG_RS03960

7. O-Acetyl-L-homoserine succinate-lyase (adding cysteine), EC 2.5.1.48
   O-Acetyl-L-homoserine + L-cysteine → Acetate + L-cystathionine + H+  (cytosol)
   Genes: EGAG_RS02050

8. cystathionine b-lyase, EC 4.4.1.8
   L-cystathionine + H2O → L-homocysteine + Ammonium + Pyruvate  (cytosol)
   Genes: EGAG_RS08835 or EGAG_RS02045

9. 5-MethyltetrahydrofolateL-homocysteine S-methyltransferase, EC 2.1.1.13
   5-Methyltetrahydrofolate + L-homocysteine ⇌ H+ + L-methionine + 5,6,7,8-Tetrahydrofolate  (cytosol)

10. Methionine Adenosyltransferase, EC 2.5.1.6
   ATP + H2O + L-methionine → S-Adenosyl-L-methionine + phosphate + Diphosphate  (cytosol)
   Genes: EGAG_RS08875

11. Methyltransferase, EC 2.1.1.-
   5 Methyltetrahydropteroyltri L glutamate + S-Adenosyl-L-homocysteine + H+ ⇌ S-Adenosyl-L-methionine + Tetrahydropteroyltri L glutamate  (cytosol)
   Genes: EGAG_RS07800

12. S-Adenosyl-L-methionine DNA cytosine-5--methyltransferase
   S-Adenosyl-L-methionine + DNA cytosine → S-Adenosyl-L-homocysteine + DNA 5-methylcytosine + H+  (cytosol)
   Genes: EGAG_RS03965

13. S-adenosylhomocysteine nucleosidase reversible, EC 3.2.2.9
   S-Adenosyl-L-homocysteine + H2O ⇌ Adenine + S-Ribosyl-L-homocysteine  (cytosol)
   Genes: EGAG_RS09245 and EGAG_RS09245

14. S-ribosylhomocysteine cleavage enzyme, EC 4.4.1.21
   S-Ribosyl-L-homocysteine → 4,5-dihydroxy-2,3-pentanedione + L-homocysteine  (cytosol)
   Genes: EGAG_RS03970

15. 5 methyltetrahydropteroyltriglutamate homocysteine S methyltransferase, EC 2.1.1.14
   5 Methyltetrahydropteroyltri L glutamate + L-homocysteine → L-methionine + Tetrahydropteroyltri L glutamate  (cytosol)
   Genes: EGAG_RS07800

16. L-methionine-S-oxide reductase, reversible, EC 1.8.4.13, 1.8.4.14
   L-Methionine Sulfoxide + Reduced thioredoxin ⇌ H2O + L-methionine + Oxidized thioredoxin  (cytosol)
   Genes: EGAG_RS09340 or EGAG_RS13170 or EGAG_RS01560

17. O-succinylhomoserine lyase reversible, EC 4.2.99.9
   L-cysteine + O-Succinyl-L-homoserine ⇌ L-cystathionine + H+ + Succinate  (cytosol)
   Genes: EGAG_RS02050

18. cysteine synthase, EC 2.5.1.47
   O-Acetyl-L-serine + Hydrogen sulfide → Acetate + L-cysteine + H+  (cytosol)
   Genes: EGAG_RS05055

19. O-succinylhomoserine lyase (H2S), irreversible, EC 4.2.99.9
   Hydrogen sulfide + O-Succinyl-L-homoserine → H+ + L-homocysteine + Succinate  (cytosol)
   Genes: EGAG_RS14225

20. homoserine O-succinyltransferase, EC 2.3.1.46
   L-homoserine + Succinyl-CoA → CoA + O-Succinyl-L-homoserine  (cytosol)
   Genes: EGAG_RS02040

21. O-succinylhomoserine lyase (elimination)
   H2O + O-Succinyl-L-homoserine → 2-Oxobutanoate + H+ + Ammonium + Succinate  (cytosol)
   Genes: EGAG_RS02050

22. Serine acetyltransferase (EC 2.3.1.30)
   Acetyl-CoA + L-serine → O-Acetyl-L-serine + CoA  (cytosol)
   Genes: EGAG_RS05805

23. L-Serine Ammonia-Lyase Ec:4.3.1.17
   L-serine → Ammonium + Pyruvate  (cytosol)
   Genes: EGAG_RS13610 and EGAG_RS13615

Genes: EGAG_RS07800, EGAG_RS09245, EGAG_RS14225, EGAG_RS03965, EGAG_RS03960, EGAG_RS02045, EGAG_RS08835, EGAG_RS05055, EGAG_RS03955, EGAG_RS02040, EGAG_RS08875, EGAG_RS02050, EGAG_RS09340, EGAG_RS13170, EGAG_RS01560, EGAG_RS03970, EGAG_RS05805, EGAG_RS13610, EGAG_RS13615